iECABU_c1320 (pascalaldo/bigg_models_data): tRNA charging
Organism: an organism or community that the file does not name
22 reactions and 23 genes.
The model file names no subsystems; reactions are grouped by the subsystem or pathway that their identifiers have in BiGG, VMH, KEGG or MetaCyc, so a group may be only a fragment of its pathway.

reaction | equation | compartment | EC | gene rule | PMID
ALATRS: Alanyl-tRNA synthetase | L-Alanine + ATP + tRNA(Ala) -> L-Alanyl-tRNA(Ala) + AMP + Diphosphate | cytosol | 6.1.1.7 | ECABU_c29670 | -
ARGTRS: Arginyl-tRNA synthetase | L-Arginine + ATP + tRNA(Arg) -> AMP + L-Arginyl-tRNA(Arg) + Diphosphate | cytosol | 6.1.1.19 | ECABU_c21380 | -
ASNTRS: Asparaginyl-tRNA synthetase | L-Asparagine + ATP + tRNA(Asn) -> AMP + L-Asparaginyl-tRNA(Asn) + Diphosphate | cytosol | 6.1.1.22 | ECABU_c09690 | -
ASPTRS: Aspartyl-tRNA synthetase | L-Aspartate + ATP + tRNA(Asp) -> AMP + L-Aspartyl-tRNA(Asp) + Diphosphate | cytosol | 6.1.1.12, 6.1.1.23 | ECABU_c21280 | -
CYSTRS: Cysteinyl-tRNA synthetase | ATP + L-Cysteine + tRNA(Cys) -> AMP + L-Cysteinyl-tRNA(Cys) + Diphosphate | cytosol | 6.1.1.15, 6.1.1.16 | ECABU_c06070 | -
GLNTRS: Glutaminyl-tRNA synthetase | ATP + L-Glutamine + tRNA(Gln) -> AMP + L-Glutaminyl-tRNA(Gln) + Diphosphate | cytosol | 6.1.1.18 | ECABU_c07330 | -
GLYTRS: Glycyl-tRNA synthetase | ATP + Glycine + tRNA(Gly) -> AMP + Glycyl-tRNA(Gly) + Diphosphate | cytosol | 6.1.1.14 | ECABU_c40010 and ECABU_c40020 | -
HISTRS: Histidyl-tRNA synthetase | ATP + L-Histidine + tRNA(His) -> AMP + L-Histidyl-tRNA(His) + Diphosphate | cytosol | 6.1.1.21 | ECABU_c28190 | -
ILETRS: Isoleucyl-tRNA synthetase | ATP + L-Isoleucine + tRNA(Ile) -> AMP + L-Isoleucyl-tRNA(Ile) + Diphosphate | cytosol | 6.1.1.5 | ECABU_c00260 | -
LEUTRS: Leucyl-tRNA synthetase | ATP + L-Leucine + tRNA(Leu) -> AMP + L-Leucyl-tRNA(Leu) + Diphosphate | cytosol | 6.1.1.4 | ECABU_c06960 | -
LYSTRS: Lysyl-tRNA synthetase | ATP + L-Lysine + tRNA(Lys) -> AMP + L-Lysine-tRNA (Lys) + Diphosphate | cytosol | 6.1.1.6 | ECABU_c31710 | -
METTRS: Methionyl-tRNA synthetase | ATP + L-Methionine + tRNA(Met) -> AMP + L-Methionyl-tRNA (Met) + Diphosphate | cytosol | 6.1.1.10 | ECABU_c24440 | -
FMETTRS: Methionyl-tRNA formyltransferase | 10-Formyltetrahydrofolate + L-Methionyl-tRNA (Met) -> N-Formylmethionyl-tRNA + H+ + 5,6,7,8-Tetrahydrofolate | cytosol | 2.1.2.9 | ECABU_c37050 | -
PHETRS: Phenylalanyl-tRNA synthetase | ATP + L-Phenylalanine + tRNA(Phe) -> AMP + L-Phenylalanyl-tRNA(Phe) + Diphosphate | cytosol | 6.1.1.20 | ECABU_c19680 and ECABU_c19690 | -
PROTRS: Prolyl-tRNA synthetase | ATP + L-Proline + tRNA(Pro) -> AMP + Diphosphate + L-Prolyl-tRNA(Pro) | cytosol | 6.1.1.15 | ECABU_c02100 | -
SERTRS: Seryl-tRNA synthetase | ATP + L-Serine + tRNA(Ser) -> AMP + Diphosphate + L-Seryl-tRNA(Ser) | cytosol | 6.1.1.11 | ECABU_c09340 | -
SERTRS2: Seryl-tRNA synthetase (selenocystein) | ATP + L-Serine + tRNA(SeCys) -> AMP + Diphosphate + L-Seryl-tRNA(Sec) | cytosol | 6.1.1.11 | ECABU_c09340 | -
SELCYSS: selenocysteine synthase | Selenophosphate + L-Seryl-tRNA(Sec) -> H+ + Phosphate + L-Selenocysteinyl-tRNA(Sec) | cytosol | 2.9.1.1 | ECABU_c40320 | -
THRTRS: Threonyl-tRNA synthetase | ATP + L-Threonine + tRNA(Thr) -> AMP + Diphosphate + L-Threonyl-tRNA(Thr) | cytosol | 6.1.1.3 | ECABU_c19740 | -
TRPTRS: Tryptophanyl-tRNA synthetase | ATP + tRNA(Trp) + L-Tryptophan -> AMP + Diphosphate + L-Tryptophanyl-tRNA(Trp) | cytosol | 6.1.1.2 | ECABU_c38020 | -
TYRTRS: tyrosyl-tRNA synthetase | ATP + tRNA(Tyr) + L-Tyrosine -> AMP + Diphosphate + L-Tyrosyl-tRNA(Tyr) | cytosol | 6.1.1.1 | ECABU_c18900 | -
VALTRS: Valyl-tRNA synthetase | ATP + tRNA(Val) + L-Valine -> AMP + Diphosphate + L-Valyl-tRNA(Val) | cytosol | 6.1.1.9 | ECABU_c48230 | -